One subsystem of 585531.7 (emmamglass/ProbioticsAndWomensHealth), a genome-scale metabolic model of Aeromicrobium marinum DSM 15272: 7 reactions and 8 genes.
The model file names no subsystems; reactions are grouped by the subsystem or pathway that their identifiers have in BiGG, VMH, KEGG or MetaCyc, so a group may be only a fragment of its pathway.
Identifiers like rbd:ALSL_1589 are KEGG genes, often of other species, which seem to stand in for this genome's matching genes.

- Aldophosphamide + GSH ⇌ 4-Glutathionyl cyclophosphamide + H2O in the cytosol. 4-Glutathionyl Cyclophosphamide Hydrolase (EC 2.5.1.18), encoded by rbd:ALSL_1589 or abs:AZOBR_p1130155 or bbt:BBta_6889.
- 2-Phenyl-1,3-propanediol monocarbamate + NAD ⇌ 3-Carbamoyl-2-phenylpropionaldehyde + NADH + H+ in the cytosol. 2-phenyl-1,3-propanediol monocarbamate:NAD+ oxidoreductase (EC 1.1.1.1), encoded by hpel:HZS54_15060 or tvo:TVG1348694 or btk:BT9727_0165.
- 4-Hydroxy-5-phenyltetrahydro-1,3-oxazin-2-one + NAD → 5-Phenyl-1,3-oxazinane-2,4-dione + NADH + H+ in the cytosol. 4-hydroxy-5-phenyltetrahydro-1,3-oxazin-2-one:NAD+ oxidoreductase (EC 1.1.1.1), encoded by hpel:HZS54_15060 or tvo:TVG1348694 or btk:BT9727_0165.
- NADH + H+ + Aldophosphamide ⇌ Alcophosphamide + NAD in the cytosol. alcophosphamide:NAD+ oxidoreductase (EC 1.1.1.1), encoded by hpel:HZS54_15060 or tvo:TVG1348694 or btk:BT9727_0165.
- Demethylcitalopram + H2O + O2 → Methanamine + Citalopram aldehyde + H2O2 in the cytosol. Demethylcitalopram:Oxygen Oxidoreductase(Deaminating)(Flavin-Containing) (EC 1.4.3.4), encoded by nbr:O3I_006945 or gpo:GPOL_c18690.
- Citalopram + H2O + O2 ⇌ (CH3)2NH + H2O2 + Citalopram aldehyde in the cytosol. Citalopram:oxygen oxidoreductase(deaminating)(flavin-containing) (EC 1.4.3.4), encoded by nbr:O3I_006945 or gpo:GPOL_c18690.
- Didemethylcitalopram + H2O + O2 → NH3 + H2O2 + Citalopram aldehyde in the cytosol. Didemethylcitalopram:Oxygen Oxidoreductase(Deaminating)(Flavin-Containing) (EC 1.4.3.4), encoded by nbr:O3I_006945 or gpo:GPOL_c18690.

Subsystem: Drug metabolism - cytochrome P450